Gut microbiome atlas model msp_0140: Aminoacyl-tRNA biosynthesis
Organism: Klebsiella oxytoca (metagenomic species pangenome msp_0140)
18 reactions.
The model file names no subsystems; reactions are grouped by the subsystem or pathway that their identifiers have in BiGG, VMH, KEGG or MetaCyc, so a group may be only a fragment of its pathway.

1. L-Tyrosine:tRNA(Tyr) ligase (AMP-forming) (rxn06280), EC 6.1.1.1
   ATP + H+ + L-Tyrosine + tRNA(Tyr) → PPi + AMP + L-Tyrosyl-tRNA(Tyr)  (cytosol)

2. L-Alanine:tRNA(Ala) ligase (AMP-forming) (rxn06300), EC 6.1.1.7
   ATP + L-Alanine + H+ + tRNA(Ala) → PPi + AMP + L-Alanyl-tRNA  (cytosol)

3. L-Arginine:tRNA(Arg) ligase (AMP-forming) (rxn06432), EC 6.1.1.19
   ATP + L-Arginine + H+ + tRNA(Arg) → PPi + AMP + L-Arginyl-tRNA  (cytosol)

4. L-Asparagine:tRNA(Asn) ligase (AMP-forming) (rxn06434), EC 6.1.1.22
   ATP + H+ + L-Asparagine + tRNA(Asn) → PPi + AMP + Asn-tRNA(Asn)  (cytosol)

5. L-Cysteine:tRNA(Cys) ligase (AMP-forming) (rxn06435), EC 6.1.1.16
   ATP + H+ + L-Cysteine + tRNA(Cys) → PPi + AMP + L-Cysteinyl-tRNA(Cys)  (cytosol)

6. L-Glutamine:tRNA(Gln) ligase (AMP-forming) (rxn06437), EC 6.1.1.18
   ATP + L-Glutamine + H+ + tRNA(Gln) → PPi + AMP + Gln-tRNA(Gln)  (cytosol)

7. Glycine:tRNA(Gly) ligase (AMP-forming) (rxn06438), EC 6.1.1.14
   ATP + Glycine + H+ + tRNA(Gly) → PPi + AMP + Glycyl-tRNA(Gly)  (cytosol)

8. L-Histidine:tRNA(His) ligase (AMP-forming) (rxn06439), EC 6.1.1.21
   ATP + H+ + L-Histidine + tRNA(His) → PPi + AMP + L-Histidyl-tRNA(His)  (cytosol)

9. L-Isoleucine:tRNA(Ile) ligase (AMP-forming) (rxn06440), EC 6.1.1.5
   ATP + H+ + L-Isoleucine + tRNA(Ile) → PPi + AMP + L-Isoleucyl-tRNA(Ile)  (cytosol)

10. L-Leucine:tRNA(Leu) ligase (AMP-forming) (rxn06441), EC 6.1.1.4
   ATP + H+ + L-Leucine + tRNA(Leu) → PPi + AMP + L-Leucyl-tRNA  (cytosol)

11. L-Methionine:tRNAMet ligase (AMP-forming) (rxn06443), EC 6.1.1.10
   ATP + L-Methionine + H+ + tRNA(Met) → PPi + AMP + L-Methionyl-tRNA  (cytosol)

12. L-Phenylalanine:tRNA(Ala) ligase (AMP-forming) (rxn06444), EC 6.1.1.20
   ATP + L-Phenylalanine + H+ + tRNA(Phe) → PPi + AMP + L-Phenylalanyl-tRNA(Phe)  (cytosol)

13. L-Proline:tRNA(Pro) ligase (AMP-forming) (rxn06445), EC 6.1.1.15
   ATP + H+ + L-Proline + tRNA(Pro) → PPi + AMP + L-Prolyl-tRNA(Pro)  (cytosol)

14. L-Serine:tRNA(Ser) ligase (AMP-forming) (rxn06446), EC 6.1.1.11
   ATP + L-Serine + tRNA(Ser) → PPi + AMP + L-Seryl-tRNA(Ser)  (cytosol)

15. L-Threonine:tRNA(Thr) ligase (AMP-forming) (rxn06447), EC 6.1.1.3
   ATP + L-Threonine + tRNA(Thr) → PPi + AMP + L-Threonyl-tRNA(Thr)  (cytosol)

16. L-Tryptophan -tRNA(Trp) ligase (AMP-forming) (rxn06448), EC 6.1.1.2
   ATP + L-Tryptophan + H+ + tRNA(Trp) → PPi + AMP + L-Tryptophanyl-tRNA(Trp)  (cytosol)

17. L-Valine:tRNAVal ligase (AMP-forming) (rxn06449), EC 6.1.1.9
   ATP + H+ + L-Valine + tRNA(Val) → PPi + AMP + L-Valyl-tRNA(Val)  (cytosol)

18. L-Aspartate:tRNA(Asp) ligase (AMP-forming) (rxn06936), EC 6.1.1.12, 6.1.1.23
   ATP + L-Aspartate + H+ + tRNA(Asp) → PPi + AMP + L-Aspartyl-tRNA(Asp)  (cytosol)